Cardiolipin Biosynthesis CL(16:0/18:2(9Z,12Z)/18:4(6Z,9Z,12Z,15Z)/20:3(11Z,14Z,17Z)) (SMP0206580)

Organism: Homo sapiens
Category: Metabolite Pathway / Metabolic

Summary
Cardiolipin (CL) is an important component of the inner mitochondrial membrane where it constitutes about 20% of the total lipid composition. It is essential for the optimal function of numerous enzymes that are involved in mitochondrial energy metabolism (Wikipedia). Cardiolipin biosynthesis occurs mainly in the mitochondria, but there also exists an alternative synthesis route for CDP-diacylglycerol that takes place in the endoplasmic reticulum. This second route may supplement this pathway. All membrane-localized enzymes are coloured dark green in the image. First, dihydroxyacetone phosphate (or glycerone phosphate) from glycolysis is used by the cytosolic enzyme glycerol-3-phosphate dehydrogenase [NAD(+)] to synthesize sn-glycerol 3-phosphate. Second, the mitochondrial outer membrane enzyme glycerol-3-phosphate acyltransferase esterifies an acyl-group to the sn-1 position of sn-glycerol 3-phosphate to form 1-acyl-sn-glycerol 3-phosphate (lysophosphatidic acid or LPA). Third, the enzyme 1-acyl-sn-glycerol-3-phosphate acyltransferase converts LPA into phosphatidic acid (PA or 1,2-diacyl-sn-glycerol 3-phosphate) by esterifying an acyl-group to the sn-2 position of the glycerol backbone. PA is then transferred to the inner mitochondrial membrane to continue cardiolipin synthesis. Fourth, magnesium-dependent phosphatidate cytidylyltransferase catalyzes the conversion of PA into CDP-diacylglycerol. Fifth, CDP-diacylglycerol--glycerol-3-phosphate 3-phosphatidyltransferase synthesizes phosphatidylglycerophosphate (PGP). Sixth, phosphatidylglycerophosphatase and protein-tyrosine phosphatase dephosphorylates PGP to form phosphatidylglycerol (PG). Last, cardiolipin synthase catalyzes the synthesis of cardiolipin by transferring a phosphatidyl group from a second CDP-diacylglycerol to PG. It requires a divalent metal cation cofactor.

Proteins
Glycerol-3-phosphate dehydrogenase [NAD(+)], cytoplasmic (GPD1, P21695); 1-Acyl-sn-glycerol-3-phosphate acyltransferase epsilon (AGPAT5, Q9NUQ2); Phosphatidate cytidylyltransferase 2 (CDS2, O95674); CDP-diacylglycerol--glycerol-3-phosphate 3-phosphatidyltransferase, mitochondrial (PGS1, Q32NB8); Phosphatidylglycerophosphatase and protein-tyrosine phosphatase 1 (PTPMT1, Q8WUK0); Cardiolipin synthase (CRLS1, Q9UJA2); Glycerol-3-phosphate acyltransferase

Genes in the diagram
GPAM

Metabolites
CDP-DG(16:0/18:2(9Z,12Z)); Coenzyme A; Cytidine monophosphate; Cytidine triphosphate; Dihydroxyacetone phosphate; Glycerol 3-phosphate; Hydrogen Ion; Linoleoyl-CoA; LysoPA(16:0/0:0); NAD; NADH; PA(16:0/18:2(9Z,12Z)); PG(16:0/16:0); PGP(16:0/18:2(9Z,12Z)); Phosphate; Pyrophosphate; Water

Reactions among these elements
1. Dihydroxyacetone phosphate + NADH => Glycerol 3-phosphate + NAD; catalysed by Glycerol-3-phosphate dehydrogenase [NAD(+)], cytoplasmic (GPD1)
2. LysoPA(16:0/0:0) + Linoleoyl-CoA => PA(16:0/18:2(9Z,12Z)) + Coenzyme A; catalysed by 1-Acyl-sn-glycerol-3-phosphate acyltransferase epsilon (AGPAT5)
3. Cytidine triphosphate + PA(16:0/18:2(9Z,12Z)) => Pyrophosphate + CDP-DG(16:0/18:2(9Z,12Z)); catalysed by Phosphatidate cytidylyltransferase 2 (CDS2)
4. CDP-DG(16:0/18:2(9Z,12Z)) + Glycerol 3-phosphate => PGP(16:0/18:2(9Z,12Z)) + Cytidine monophosphate; catalysed by CDP-diacylglycerol--glycerol-3-phosphate 3-phosphatidyltransferase, mitochondrial (PGS1)

References
PMID 16678169, PMID 21173190, PMID 22409430, PMID 18238778, PMID 16460752, PMID 24549054, PMID 7772607, PMID 14702039, PMID 17974005